One subsystem of Path2Models BMID000000140563, a genome-scale metabolic model of Kineococcus radiotolerans (strain ATCC BAA-149 / DSM 14245 / SRS30216): 5 reactions and 6 genes.
The model assigns no subsystems; reactions are grouped by the KEGG pathway of their KEGG reaction, so a group may be only a fragment of its pathway. Arrows are two-way because the pipeline did not curate directions.

1. 2,5-dioxopentanoate:NADP+ 5-oxidoreductase, EC 1.2.1.-, 1.2.1.26, 1.2.1.3
   H2O + NADP(+) + 2,5-dioxopentanoate ⇌ 2 H(+) + 2-oxoglutarate + NADPH  (intracellular)
   Genes: Krad_3272
   KEGG R00264

2. L-Gulono-1,4-lactone lactonohydrolase, EC 3.1.1.17, 3.1.1.25
   H2O + L-gulono-1,4-lactone ⇌ H(+) + L-gulonate  (intracellular)
   Genes: Krad_1491 or MetaCyc_GI4N_734_MONOMER
   KEGG R02933

3. UDP-glucose:NAD+ 6-oxidoreductase, EC 1.1.1.22
   H2O + UDP-D-glucose(2-) + 2 NAD(+) ⇌ 3 H(+) + 2 NADH(2-) + UDP-alpha-D-glucuronate(3-)  (intracellular)
   Genes: Krad_3900 or MetaCyc_GI4N_2874_MONOMER
   KEGG R00286

4. L-galactose:NAD+ 1-oxidoreductase, EC 1.1.1.122, 1.1.1.316
   H(+) + NADH(2-) + L-galactono-1,4-lactone ⇌ L-galactopyranose + NAD(+)  (intracellular)
   Genes: Krad_4195
   KEGG R07675

5. D-Glucuronolactone:NAD+ oxidoreductase, EC 1.2.1.3
   3 H(+) + NADH(2-) + D-glucarate ⇌ D-glucurono-6,3-lactone + 2 H2O + NAD(+)  (intracellular)
   Genes: Krad_3272
   KEGG R02957

Subsystem: Ascorbate and aldarate metabolism